One subsystem of Lactobacillus plantarum strain RI-011 (Tjmoutinho/Lactobacillus), a genome-scale metabolic model of Lactiplantibacillus plantarum: 3 reactions and 2 genes.
The model file names no subsystems; reactions are grouped by the subsystem or pathway that their identifiers have in BiGG, VMH, KEGG or MetaCyc, so a group may be only a fragment of its pathway.

- H2O + NADP + 5-(2'-Formylethyl)-4,6-dihydroxypicolinate <=> NADPH + 2 H+ + 5-(2'-Carboxyethyl)-4,6-dihydroxypicolinate in the cytosol. rxn03366 (EC 1.2.1.-), encoded by 1590_._360_._peg_._1724.
- H2O + NAD + 5-(2'-Formylethyl)-4,6-dihydroxypicolinate <=> NADH + 2 H+ + 5-(2'-Carboxyethyl)-4,6-dihydroxypicolinate in the cytosol. rxn03365 (EC 1.2.1.-), encoded by 1590_._360_._peg_._1724.
- H2O + Indole-3-acetamide => NH3 + Indoleacetate in the cytosol. Indole-3-acetamide amidohydrolase (EC 3.5.1.4), encoded by 1590_._360_._peg_._1332.

Subsystem: Tryptophan metabolism